AGORA2 Staphylococcus aureus subsp aureus VRS8: Purine synthesis
Organism: Staphylococcus aureus subsp aureus VRS8
11 reactions and 12 genes.

reaction | equation | compartment | EC | gene rule | PMID
adenylsuccinate lyase | N6-(1,2-Dicarboxyethyl)-AMP <=> AMP + Fumarate | cytosol | 4.3.2.2 | MQO_RS14455 | -
adenylosuccinate lyase | (S)-2-[5-Amino-1-(5-phospho-D-ribosyl)imidazole-4-carboxamido]succinate <=> 5-Amino-1-(5-Phospho-D-ribosyl)imidazole-4-carboxamide + Fumarate | cytosol | 4.3.2.2 | MQO_RS14455 | -
Phosphoribosylaminoimidazolecarboxamide Formyltransferase | 10-Formyltetrahydrofolate + 5-Amino-1-(5-Phospho-D-ribosyl)imidazole-4-carboxamide <=> 5-Formamido-1-(5-phospho-D-ribosyl)imidazole-4-carboxamide + 5,6,7,8-Tetrahydrofolate | cytosol | 2.1.2.3 | 1116221.3.921_12.peg | -
IMP Cyclohydrolase | H2O + IMP <=> 5-Formamido-1-(5-phospho-D-ribosyl)imidazole-4-carboxamide | cytosol | 2.1.2.3, 3.5.4.10 | 1116221.3.921_12.peg | -
Glutamine Phosphoribosyldiphosphate Amidotransferase | L-glutamine + H2O + 5-Phospho-alpha-D-ribose 1-diphosphate => L-glutamate + Diphosphate + 5-Phospho-beta-D-ribosylamine | cytosol | 2.4.2.14 | 1116221.3.918.peg | -
phosphoribosylglycinamide synthetase | ATP + Glycine + 5-Phospho-beta-D-ribosylamine => ADP + N1-(5-Phospho-D-ribosyl)glycinamide + H+ + phosphate | cytosol | 6.3.4.13 | 1116221.3.922.peg | -
phosphoribosylglycinamide formyltransferase, irreversible | 10-Formyltetrahydrofolate + N1-(5-Phospho-D-ribosyl)glycinamide => N2-Formyl-N1-(5-phospho-D-ribosyl)glycinamide + H+ + 5,6,7,8-Tetrahydrofolate | cytosol | 2.1.2.2 | 1116221.3.920_3.peg | -
Phosphoribosylformylglycinamidine Synthase | ATP + N2-Formyl-N1-(5-phospho-D-ribosyl)glycinamide + L-glutamine + H2O => ADP + 2-(Formamido)-N1-(5-phospho-D-ribosyl)acetamidine + L-glutamate + H+ + phosphate | cytosol | 6.3.5.3 | 1116221.3.915_7.peg or 1116221.3.916_6.peg or 1116221.3.917_5.peg | -
phosphoribosylaminoimidazole synthase | ATP + 2-(Formamido)-N1-(5-phospho-D-ribosyl)acetamidine => ADP + 5-amino-1-(5-phospho-D-ribosyl)imidazole + 2 H+ + phosphate | cytosol | 6.3.3.1 | 1116221.3.919_8.peg | -
Phosphoribosylaminoimidazole carboxylase | 5-amino-1-(5-phospho-D-ribosyl)imidazole + ATP + Bicarbonate => 5-amino-1-(5-phospho-D-ribosyl)imidazole-4-carboxylate + ADP + H+ + phosphate | cytosol | 4.1.1.21 | 1116221.3.912_22.peg or 1116221.3.913_15.peg | -
phosphoribosylaminoimidazolesuccinocarboxamide synthase | 5-amino-1-(5-phospho-D-ribosyl)imidazole-4-carboxylate + L-aspartate + ATP => (S)-2-[5-Amino-1-(5-phospho-D-ribosyl)imidazole-4-carboxamido]succinate + ADP + H+ + phosphate | cytosol | 6.3.2.6 | 1116221.3.914_10.peg | -